Carbon fixation in photosynthetic organisms - Bartonella henselae BM1374165
KEGG pathway bhs00710
Organism: Bartonella henselae BM1374165 (Prokaryotes > Bacteria > Alphaproteobacteria > Bartonella)
Genes are placed on KEGG's reference pathway by orthology. The organism may not use every step.
Class: Metabolism > Energy metabolism

[CAM (Crassulacean acid metabolism), light (module M00169, complete in this genome)]
Step 1: (S)-Malate <=> Pyruvate + CO2. (S)-Malate + NADP+ <=> Pyruvate + CO2 + NADPH + H+ (R00216, EC 1.1.1.40). Catalysed by malate dehydrogenase (oxaloacetate-decarboxylating)(NADP+): maeB1 (BM1374165_00103), maeB2_1 (BM1374165_00715), maeB2_2 (BM1374165_00816).
Step 2: Pyruvate => Phosphoenolpyruvate. ATP + Pyruvate + Orthophosphate <=> AMP + Phosphoenolpyruvate + Diphosphate (R00206, EC 2.7.9.1). Catalysed by pyruvate, orthophosphate dikinase: ppdK (BM1374165_00436).

[Reductive pentose phosphate cycle (Calvin cycle) (module M00165, partly present)]
Step 1: CO2 + D-Ribulose 1,5-bisphosphate => 3-Phospho-D-glycerate. Reaction R00024. No gene is listed for this step.
Step 2: 3-Phospho-D-glycerate => 3-Phospho-D-glyceroyl phosphate. ATP + 3-Phospho-D-glycerate <=> ADP + 3-Phospho-D-glyceroyl phosphate (R01512, EC 2.7.2.3). Catalysed by phosphoglycerate kinase: pgk (BM1374165_01555).
Step 3: 3-Phospho-D-glyceroyl phosphate => D-Glyceraldehyde 3-phosphate. D-Glyceraldehyde 3-phosphate + Orthophosphate + NAD+ <=> 3-Phospho-D-glyceroyl phosphate + NADH + H+ (R01061, EC 1.2.1.12). Catalysed by glyceraldehyde 3-phosphate dehydrogenase (phosphorylating): gap (BM1374165_01556).
Step 4: D-Glyceraldehyde 3-phosphate <=> Glycerone phosphate (R01015, EC 5.3.1.1). Catalysed by triosephosphate isomerase (TIM): tpiA (BM1374165_00553).
Step 5: D-Glyceraldehyde 3-phosphate + Glycerone phosphate => D-Fructose 1,6-bisphosphate. D-Fructose 1,6-bisphosphate <=> Glycerone phosphate + D-Glyceraldehyde 3-phosphate (R01068, EC 4.1.2.13). Catalysed by fructose-bisphosphate aldolase, class I: fbaB_2 (BM1374165_01554).
Step 6: D-Fructose 1,6-bisphosphate => D-Fructose 6-phosphate. D-Fructose 1,6-bisphosphate + H2O <=> D-Fructose 6-phosphate + Orthophosphate (R00762, EC 3.1.3.11). Catalysed by fructose-1,6-bisphosphatase II / sedoheptulose-1,7-bisphosphatase: glpX (BM1374165_01048).
Step 7: D-Fructose 6-phosphate + D-Glyceraldehyde 3-phosphate <=> D-Erythrose 4-phosphate + D-Xylulose 5-phosphate (R01067, EC 2.2.1.1). Catalysed by transketolase: tktA (BM1374165_01557).
Step 8: D-Erythrose 4-phosphate + Glycerone phosphate => Sedoheptulose 1,7-bisphosphate. Sedoheptulose 1,7-bisphosphate <=> Glycerone phosphate + D-Erythrose 4-phosphate (R01829, EC 4.1.2.13). Catalysed by fructose-bisphosphate aldolase, class I: fbaB_2.
Step 9: From the product of step 7: D-Erythrose 4-phosphate + D-Fructose 6-phosphate => Sedoheptulose 7-phosphate + D-Glyceraldehyde 3-phosphate. Sedoheptulose 7-phosphate + D-Glyceraldehyde 3-phosphate <=> D-Erythrose 4-phosphate + D-Fructose 6-phosphate (R08575, EC 2.2.1.2). Catalysed by transaldolase: talC (BM1374165_01594).
Step 10: From the product of step 8: Sedoheptulose 1,7-bisphosphate => Sedoheptulose 7-phosphate. Sedoheptulose 1,7-bisphosphate + H2O <=> Sedoheptulose 7-phosphate + Orthophosphate (R01845, EC 3.1.3.11, 3.1.3.37). Catalysed by fructose-1,6-bisphosphatase II / sedoheptulose-1,7-bisphosphatase: glpX.
Step 11: Sedoheptulose 7-phosphate + D-Glyceraldehyde 3-phosphate <=> D-Ribose 5-phosphate + D-Xylulose 5-phosphate (R01641, EC 2.2.1.1). Catalysed by transketolase: tktA.
Step 12: D-Ribose 5-phosphate <=> D-Ribulose 5-phosphate (R01056, EC 5.3.1.6). Catalysed by ribose 5-phosphate isomerase A: rpiA (BM1374165_00629).
Step 13: From the product of step 11: D-Xylulose 5-phosphate => D-Ribulose 5-phosphate. D-Ribulose 5-phosphate <=> D-Xylulose 5-phosphate (R01529, EC 5.1.3.1). Catalysed by ribulose-phosphate 3-epimerase: rpe (BM1374165_01016).
Step 14: D-Ribulose 5-phosphate => D-Ribulose 1,5-bisphosphate. Reaction R01523. No gene is listed for this step.

[Further reactions]
Oxaloacetate => (S)-Malate. (S)-Malate + NAD+ <=> Oxaloacetate + NADH + H+ (R00342, EC 1.1.1.37). Catalysed by malate dehydrogenase: mdh (BM1374165_01712).

[Modules complete in this genome]
CAM (Crassulacean acid metabolism), light (M00169)
